AGORA2 Enterococcus faecium E1630: Ubiquinone and other terpenoid-quinone biosynthesis
Organism: Enterococcus faecium E1630
19 reactions and 1 gene.

- chorismate <=> Isochorismate in the cytosol. isochorismate synthase (EC 5.4.99.6), no gene assigned.
- 2-Oxoglutarate + H+ + Isochorismate <=> 2-Succinyl-6-hydroxy-2,4-cyclohexadiene-1-carboxylate + CO2 + Pyruvate in the cytosol. 2 succinyl 6 hydroxy 2 4 cyclohexadiene 1 carboxylate synthase (EC 4.2.99.20, 2.2.1.9), no gene assigned.
- 2-Succinyl-6-hydroxy-2,4-cyclohexadiene-1-carboxylate => H2O + o-Succinylbenzoate in the cytosol. O-succinylbenzoate-CoA synthase (EC 4.2.1.-), no gene assigned.
- ATP + CoA + o-Succinylbenzoate => AMP + Diphosphate + O-Succinylbenzoyl-CoA in the cytosol. o-succinylbenzoate-CoA ligase (EC 6.2.1.26), no gene assigned.
- H+ + O-Succinylbenzoyl-CoA => 1,4-Dihydroxy-2-naphthoyl-CoA + H2O in the cytosol. 1,4-dihydroxy-2-naphthoyl-CoA synthase, no gene assigned.
- 1,4-Dihydroxy-2-naphthoyl-CoA + H2O => CoA + 1,4-Dihydroxy-2-naphthoate + H+ in the cytosol. 1,4-dihydroxy-2-naphthoyl-CoA hydrolase, no gene assigned.
- 1,4-Dihydroxy-2-naphthoate + all-trans-Octaprenyl diphosphate => 2-Demethylmenaquinone 8 + CO2 + H+ + Diphosphate in the cytosol. 1,4-dihydroxy-2-naphthoate octaprenyltransferase, no gene assigned.
- 2-Demethylmenaquinone 8 + S-Adenosyl-L-methionine <=> S-Adenosyl-L-homocysteine + H+ + Menaquinone 8 in the cytosol. S-adenosylmethione:2-demthylmenaquinone methyltransferase (menaquinone 8), no gene assigned.
- S-Adenosyl-L-homocysteine + Menaquinol 7 + NADP+ => 2-Demethylmenaquinone 7 + S-Adenosyl-L-methionine + NADPH in the cytosol. S-adenosylmethione,2-demthylmenaquinone methyltransferase (menaquinone 7), no gene assigned.
- 2-Demethylmenaquinone 7 + CO2 + NADH + Diphosphate => 1,4-Dihydroxy-2-naphthoate + all-trans-Heptaprenyl diphosphate + NAD+ in the cytosol. 1,4-dihydroxy-2-naphthoate polyprenyltransferase (EC 2.5.1.74), no gene assigned.
- 1,4-Dihydroxy-2-naphthoate + H+ + all-trans-Octaprenyl diphosphate => 2-Demethylmenaquinol 8 + CO2 + Diphosphate in the cytosol. 1,4-dihydroxy-2-naphthoate octaprenyltransferase (EC 2.5.1.74), no gene assigned.
- 2-Demethylmenaquinol 8 + S-Adenosyl-L-methionine => S-Adenosyl-L-homocysteine + H+ + Menaquinol 8 in the cytosol. S-adenosylmethione:2-demthylmenaquinole methyltransferase (menaquinone 8) (EC 2.1.1.163), no gene assigned.
- 2-Octaprenyl-3-methyl-5-hydroxy-6-methoxy-1,4-benzoquinol + S-Adenosyl-L-methionine => S-Adenosyl-L-homocysteine + H+ + Ubiquinol-8 in the cytosol. 3-Dimethylubiquinonol 3-methyltransferase (EC 2.1.1.64), no gene assigned.
- 2-Octaprenyl-6-methoxy-1,4-benzoquinol + S-Adenosyl-L-methionine => 2-Octaprenyl-3-methyl-6-methoxy- 1,4-benzoquinol + S-Adenosyl-L-homocysteine + H+ in the cytosol. 2-Octaprenyl-6-methoxy-benzoquinol methylase (EC 2.1.1.201), no gene assigned.
- 2-Octaprenyl-3-methyl-6-methoxy- 1,4-benzoquinol + 2 ATP + 3 H2O + NAD+ => 2-Octaprenyl-3-methyl-5-hydroxy-6-methoxy-1,4-benzoquinol + 2 ADP + 3 H+ + NADH + 2 phosphate in the cytosol. 2-Octaprenyl-3-methyl-6-methoxy-1,4-benzoquinol hydroxylase (anaerobic) (EC 1.14.13.-), no gene assigned.
- O-Succinylbenzoyl-CoA => CoA + 1,4-Dihydroxy-2-naphthoate in the cytosol. naphthoate synthase (EC 4.1.3.36), no gene assigned.
- 2-Octaprenyl-6-methoxyphenol + 2 ATP + 3 H2O + NAD+ => 2-Octaprenyl-6-methoxy-1,4-benzoquinol + 2 ADP + 3 H+ + NADH + 2 phosphate in the cytosol. 2-octaprenyl-6-methoxyphenol hydroxylase (anaerobic) (EC 1.14.13.-), no gene assigned.
- 3-Octaprenyl-4-hydroxybenzoate + H+ => 2-Octaprenylphenol + CO2 in the cytosol. Octaprenyl-hydroxybenzoate decarboxylase (EC 4.1.1.-), encoded by 1138909.3.1726_6.peg.
- 2-Octaprenylphenol + 2 ATP + 3 H2O + NAD+ => 2-Octaprenyl-6-hydroxyphenol + 2 ADP + 3 H+ + NADH + 2 phosphate in the cytosol. 2-Octaprenylphenol hydroxylase (anaerobic), no gene assigned.